KBase model GCF_000632805.1: Nicotinate and nicotinamide metabolism
Organism: Dyella jiangningensis
10 reactions and 10 genes.
The model file names no subsystems; reactions are grouped by the subsystem or pathway that their identifiers have in BiGG, VMH, KEGG or MetaCyc, so a group may be only a fragment of its pathway.

1. Nicotinamide ribonucleotide phosphohydrolase (rxn01670_c0), EC 3.1.3.5
   H2O + Nicotinamide ribonucleotide => Phosphate + N-Ribosylnicotinamide  (cytosol)
   Genes: CH75_RS04400
   KEGG R02323

2. Nicotinamide amidohydrolase (rxn00938_c0), EC 3.5.1.19, 3.5.1.4
   H2O + Nicotinamide => NH3 + Niacin  (cytosol)
   Genes: CH75_RS16515
   KEGG R01268

3. Nicotinate D-ribonucleotide:diphosphate phosphoribosyltransferase (rxn01265_c0), EC 2.4.2.11
   PPi + Nicotinate ribonucleotide <=> PRPP + Niacin  (cytosol)
   Genes: CH75_RS03750
   KEGG R01724

4. Nicotinate-nucleotide:pyrophosphate phosphoribosyltransferase (carboxylating) (rxn02402_c0), EC 2.4.2.19
   H+ + PRPP + Quinolinate => CO2 + PPi + Nicotinate ribonucleotide  (cytosol)
   Genes: CH75_RS02435
   KEGG R03348

5. Nicotinate D-ribonucleotide phosphohydrolase (rxn02400_c0), EC 3.1.3.5
   H2O + Nicotinate ribonucleotide => Phosphate + Nicotinate D-ribonucleoside  (cytosol)
   Genes: CH75_RS04400
   KEGG R03346

6. ATP:nicotinamide-nucleotide adenylyltransferase (rxn02155_c0), EC 2.7.7.1, 2.7.7.18
   ATP + Nicotinate ribonucleotide <=> PPi + Deamido-NAD  (cytosol)
   Genes: CH75_RS03035
   KEGG R03005

7. Deamido-NAD+:L-glutamine amido-ligase (AMP-forming) (rxn00190_c0), EC 6.3.5.1
   H2O + ATP + L-Glutamine + Deamido-NAD => NAD + PPi + AMP + L-Glutamate + 2 H+  (cytosol)
   Genes: CH75_RS15555
   KEGG R00257

8. deamido-NAD+:ammonia ligase (AMP-forming) (rxn00138_c0), EC 6.3.1.5, 6.3.5.1
   ATP + NH3 + Deamido-NAD => NAD + PPi + AMP + 2 H+  (cytosol)
   Genes: CH75_RS15555
   KEGG R00189

9. NADPH:NAD+ oxidoreductase (B-specific) (rxn00083_c0), EC 1.6.1.1, 1.6.1.2, 1.6.1.3
   NAD + NADPH <=> NADH + NADP  (cytosol)
   Genes: (CH75_RS14380 and CH75_RS14360) or CH75_RS14355
   KEGG R00112

10. ATP:NAD+ 2'-phosphotransferase (rxn00077_c0), EC 2.7.1.23
   ATP + NAD <=> NADP + ADP + H+  (cytosol)
   Genes: CH75_RS04395
   KEGG R00104